A KEGG organism pathway
Organism: Aeromonas veronii TH0426 (Prokaryotes > Bacteria > other Gammaproteobacteria > Aeromonas)
Genes are placed on KEGG's reference pathway by orthology. The organism may not use every step.

[Reaction sequence 1]
Step 1: L-Tyrosine <=> 3-(4-Hydroxyphenyl)pyruvate. L-Tyrosine + 2-Oxoglutarate <=> 3-(4-Hydroxyphenyl)pyruvate + L-Glutamate (R00734, EC 2.6.1.1, 2.6.1.57, 2.6.1.9). Catalysed by aspartate aminotransferase: AMS64_12375; histidinol-phosphate aminotransferase: AMS64_09100; aromatic-amino-acid transaminase: AMS64_20525.
Step 2: 3-(4-Hydroxyphenyl)pyruvate => Homogentisate. 3-(4-Hydroxyphenyl)pyruvate + Oxygen <=> Homogentisate + CO2 (R02521, EC 1.13.11.27). Catalysed by 4-hydroxyphenylpyruvate dioxygenase: AMS64_14680.
Step 3: Homogentisate => 4-Maleylacetoacetate. Homogentisate + Oxygen <=> 4-Maleylacetoacetate (R02519, EC 1.13.11.5). Catalysed by homogentisate 1,2-dioxygenase: AMS64_14675.
Step 4: 4-Maleylacetoacetate <=> 4-Fumarylacetoacetate (R03181, EC 5.2.1.2). Catalysed by maleylacetoacetate isomerase: AMS64_14665.
Step 5: 4-Fumarylacetoacetate => Acetoacetate + Fumarate. Acetoacetate + Fumarate <=> 4-Fumarylacetoacetate + H2O (R01364, EC 3.7.1.2). Catalysed by fumarylacetoacetate (FAA) hydrolase: AMS64_14670.

[Further reactions]
  Succinate semialdehyde => Succinate. Succinate semialdehyde + NAD+ + H2O <=> Succinate + NADH + H+ (R00713, EC 1.2.1.16). Catalysed by succinate-semialdehyde dehydrogenase / glutarate-semialdehyde dehydrogenase: gabD (AMS64_17065).
  Succinate semialdehyde => Succinate. Succinate semialdehyde + NADP+ + H2O <=> Succinate + NADPH + H+ (R00714, EC 1.2.1.16, 1.2.1.79). Catalysed by succinate-semialdehyde dehydrogenase / glutarate-semialdehyde dehydrogenase: gabD.
  3,4-Dihydroxyphenylethyleneglycol <=> 3,4-Dihydroxymandelaldehyde. 3,4-Dihydroxyphenylethyleneglycol + NAD+ <=> 3,4-Dihydroxymandelaldehyde + NADH + H+ (R04880, EC 1.1.1.1). Catalysed by S-(hydroxymethyl)glutathione dehydrogenase / alcohol dehydrogenase: AMS64_00040; acetaldehyde dehydrogenase / alcohol dehydrogenase: AMS64_12775; alcohol dehydrogenase: AMS64_16375.

This pathway is Tyrosine metabolism - Aeromonas veronii TH0426.
KEGG pathway avo00350
Class: Metabolism > Amino acid metabolism

[Modules complete in this genome]
  Tyrosine degradation, tyrosine => homogentisate (M00044)
